unknown_taxon_SEED_model (freiburgermsu/CommScores): Folate biosynthesis
Organism: an organism or community that the file does not name
20 reactions and 32 genes.
The model file names no subsystems; reactions are grouped by the subsystem or pathway that their identifiers have in BiGG, VMH, KEGG or MetaCyc, so a group may be only a fragment of its pathway.

reaction | equation | compartment | EC | gene rule | PMID
rxn01313_c0: 5 6 7 8 tetrahydrobiopterin NAD plus oxidoreductase | NADH + H+ + Dihydrobiopterin <-> NAD + Tetrahydrobiopterin | cytosol | 1.5.1.34, 1.6.99.7 | RP2_S7_assembly.RAST.CDS.2181 | -
rxn01314_c0: 5 6 7 8 tetrahydrobiopterin NADP plus oxidoreductase | NADPH + H+ + Dihydrobiopterin <-> NADP + Tetrahydrobiopterin | cytosol | 1.5.1.34 | RP2_S7_assembly.RAST.CDS.2181 | -
rxn01257_c0: chorismate:L-glutamine aminotransferase | L-Glutamine + Chorismate <-> L-Glutamate + ADC | cytosol | 2.6.1.85 | (RP2_S7_assembly.RAST.CDS.1827 or RP2_S7_assembly.RAST.CDS.1827_mRNA) and (RP2_S7_assembly.RAST.CDS.2992 or RP2_S7_assembly.RAST.CDS.2992_mRNA) | -
rxn01603_c0: 7,8-dihydropteroate:L-glutamate ligase (ADP-forming) | ATP + L-Glutamate + Dihydropteroate -> ADP + Phosphate + H+ + Dihydrofolate | cytosol | 6.3.2.12, 6.3.2.17 | RP2_S7_assembly.RAST.CDS.1340 and RP2_S7_assembly.RAST.CDS.1340 | -
rxn00689_c0: Tetrahydrofolate:L-glutamate gamma-ligase (ADP-forming) | ATP + L-Glutamate + Tetrahydrofolate -> ADP + Phosphate + H+ + THF-L-glutamate | cytosol | 6.3.2.17 | RP2_S7_assembly.RAST.CDS.1340 | -
rxn03841_c0: 4-amino-4-deoxychorismate pyruvate-lyase | ADC -> Pyruvate + H+ + ABEE | cytosol | 4.1.3.38 | RP2_S7_assembly.RAST.CDS.38 or RP2_S7_assembly.RAST.CDS.38_mRNA | -
rxn02201_c0: 2 amino 4 hydroxy 6 hydroxymethyl 7 8 dihydropteridine diphosphate 4 aminobenzoate 2 amino 4 hydroxydihydropteridine 6 methenyltransferase | ABEE + 2-Amino-4-hydroxy-6-hydroxymethyl-7-8-dihydropteridinediphosphate -> PPi + H+ + Dihydropteroate | cytosol | 2.5.1.15 | (RP2_S7_assembly.RAST.CDS.3097 or RP2_S7_assembly.RAST.CDS.3097_mRNA) or (RP2_S7_assembly.RAST.CDS.3978 or RP2_S7_assembly.RAST.CDS.3978_mRNA) | -
rxn02200_c0: 2 amino 4 hydroxy 6 hydroxymethyl 7 8 dihydropteridine 4 aminobenzoate 2 amino 4 hydroxydihydropteridine 6 methenyltransferase | ABEE + 6-hydroxymethyl dihydropterin <-> H2O + Dihydropteroate | cytosol | 2.5.1.15 | (RP2_S7_assembly.RAST.CDS.3097 or RP2_S7_assembly.RAST.CDS.3097_mRNA) or (RP2_S7_assembly.RAST.CDS.3978 or RP2_S7_assembly.RAST.CDS.3978_mRNA) | -
rxn00302_c0: GTP 8 9 hydrolase | H2O + GTP -> Formamidopyrimidine nucleoside triphosphate | cytosol | 3.5.4.16 | RP2_S7_assembly.RAST.CDS.1469 | -
rxn03419_c0: formamidopyrimidine nucleoside triphosphate amidohydrolase | H2O + Formamidopyrimidine nucleoside triphosphate <-> Formate + H+ + 2,5-Diaminopyrimidine nucleoside triphosphate | cytosol | 3.5.4.16 | RP2_S7_assembly.RAST.CDS.1469 | -
rxn03421_c0: 2 5 Diaminopyrimidine nucleoside triphosphate mutase | 2,5-Diaminopyrimidine nucleoside triphosphate <-> 2,5-Diamino-6-(5'-triphosphoryl-3',4'-trihydroxy-2'-oxopentyl)- amino-4-oxopyrimidine | cytosol | 3.5.4.16 | RP2_S7_assembly.RAST.CDS.1469 or (RP2_S7_assembly.RAST.CDS.1512 or RP2_S7_assembly.RAST.CDS.1512_mRNA) | -
rxn03174_c0: 2 Amino 4 hydroxy 6 erythro 1 2 3 trihydroxypropyl dihydropteridine triphosphate hydrolase | 2,5-Diamino-6-(5'-triphosphoryl-3',4'-trihydroxy-2'-oxopentyl)- amino-4-oxopyrimidine -> H2O + 7,8-Dihydroneopterin 3'-triphosphate | cytosol | 3.5.4.16 | RP2_S7_assembly.RAST.CDS.1469 or RP2_S7_assembly.RAST.CDS.2011 | -
rxn03173_c0: Dihydroneopterin triphosphate pyrophosphatase | H2O + 7,8-Dihydroneopterin 3'-triphosphate -> PPi + 2 H+ + Dihydroneopterin phosphate | cytosol | 3.6.1.-, 3.6.1.67 | RP2_S7_assembly.RAST.CDS.1767 or RP2_S7_assembly.RAST.CDS.1767_mRNA | -
rxn03167_c0: 2 Amino 4 hydroxy 6 erythro 1 2 3 trihydroxypropyl dihydropteridine triphosphate phosphohydrolase alkaline optimum | 3 H2O + 7,8-Dihydroneopterin 3'-triphosphate -> 3 Phosphate + 3 H+ + Dihydroneopterin | cytosol | 3.1.3.1 | RP2_S7_assembly.RAST.CDS.2442 or RP2_S7_assembly.RAST.CDS.2442_mRNA or RP2_S7_assembly.RAST.CDS.273 or RP2_S7_assembly.RAST.CDS.273_mRNA | -
rxn02504_c0: 2 amino 4 hydroxy 6 D erythro 1 2 3 trihydroxypropyl 7 8 dihydropteridine glycolaldehyde lyase | Dihydroneopterin <-> Glycolaldehyde + 6-hydroxymethyl dihydropterin | cytosol | 4.1.2.25 | RP2_S7_assembly.RAST.CDS.3209 or RP2_S7_assembly.RAST.CDS.3209_mRNA | -
rxn02503_c0: ATP 2 amino 4 hydroxy 6 hydroxymethyl 7 8 dihydropteridine 6 pyrophosphotransferase | ATP + 6-hydroxymethyl dihydropterin -> AMP + H+ + 2-Amino-4-hydroxy-6-hydroxymethyl-7-8-dihydropteridinediphosphate | cytosol | 2.7.6.3 | RP2_S7_assembly.RAST.CDS.3978 or RP2_S7_assembly.RAST.CDS.3978_mRNA | -
rxn16806_c0: 7 8 dihydroneopterin 3 triphosphate acetaldehyde lyase 6 carboxy 5 6 7 8 tetrahydropterin and triphosphate forming | H2O + 7,8-Dihydroneopterin 3'-triphosphate <-> H+ + Acetaldehyde + Triphosphate + 2-amino-4-oxo-3,4,5,6,7,8-hexahydropteridine-6-carboxylate | cytosol | 4.1.2.50 | RP2_S7_assembly.RAST.CDS.4289 or RP2_S7_assembly.RAST.CDS.4289_mRNA | -
rxn39964_c0: 6-carboxy-5,6,7,8-tetrahydropterin ammonia-lyase | H+ + 2-amino-4-oxo-3,4,5,6,7,8-hexahydropteridine-6-carboxylate -> NH3 + 2-amino-4-oxo-4,7-dihydro-3H-pyrrolo[2,3-d]pyrimidine-5-carboxylate | cytosol | 4.3.99.3 | RP2_S7_assembly.RAST.CDS.4288 or RP2_S7_assembly.RAST.CDS.4288_mRNA | -
rxn16824_c0: 7-carboxy-7-carbaguanine:ammonia ligase (ADP-forming) | ATP + NH3 + 2-amino-4-oxo-4,7-dihydro-3H-pyrrolo[2,3-d]pyrimidine-5-carboxylate -> H2O + ADP + Phosphate + H+ + 7-Cyano-7-deazaguanine | cytosol | 6.3.4.20 | RP2_S7_assembly.RAST.CDS.2358 or RP2_S7_assembly.RAST.CDS.2358_mRNA | -
rxn07436_c0: 7 aminomethyl 7 carbaguanine NADP plus oxidoreductase | 2 NADP + Base Q <-> 2 NADPH + 3 H+ + 7-Cyano-7-deazaguanine | cytosol | 1.7.1.13 | RP2_S7_assembly.RAST.CDS.4272 or RP2_S7_assembly.RAST.CDS.4272_mRNA | -